batch_ecHMR2 (SysBioChalmers/EnzymeConstrained_humanModels): Omega-6 fatty acid metabolism
Organism: Homo sapiens
59 reactions and 38 genes.

- H+ + linoleoyl-CoA + NADPH + O2 -> gamma-linolenoyl-CoA + 2 H2O + NADP+ in the cytosol. Linoleoyl Coenzyme A, Ferrocytochrome B5:Oxygen Oxidoreductase (6, 7 Cis-Dehydrogenating), encoded by FADS2 or FADS1 or FADS3.
- gamma-linolenoyl-CoA + malonyl-CoA -> 3-oxo-dihomo-gamma-linolenoyl-CoA + CO2 + CoA in the cytosol. HMR_2371, encoded by ELOVL5 or ELOVL1 or ELOVL4 or ELOVL3 or ELOVL7 or ELOVL6 or ELOVL2.
- 3-oxo-dihomo-gamma-linolenoyl-CoA + H+ + NADPH -> 3(S)-hydroxy-dihomo-gamma-linolenoyl-CoA + NADP+ in the cytosol. HMR 2374, no gene assigned.
- 3(S)-hydroxy-dihomo-gamma-linolenoyl-CoA -> H2O + trans-2-cis,cis,cis-8,11,14-eicosatetraenoyl-CoA in the cytosol. HMR 2376, no gene assigned.
- H+ + NADPH + trans-2-cis,cis,cis-8,11,14-eicosatetraenoyl-CoA -> dihomo-gamma-linolenoyl-CoA + NADP+ in the cytosol. HMR_2378, encoded by TECR or TECRL.
- dihomo-gamma-linolenoyl-CoA + H+ + NADPH + O2 -> arachidonyl-CoA + 2 H2O + NADP+ in the cytosol. HMR 2380, encoded by FADS2 or FADS1 or FADS3.
- arachidonyl-CoA + malonyl-CoA -> 3-oxo-docosa-7,10,13,16-all-cis-tetraenoyl-CoA + CO2 + CoA in the cytosol. HMR_2383, encoded by ELOVL5 or ELOVL1 or ELOVL4 or ELOVL3 or ELOVL7 or ELOVL6 or ELOVL2.
- dihomo-gamma-linolenoyl-CoA + malonyl-CoA -> 3-oxo-docosa-cis,cis,cis-10,13,16-trienoyl-CoA + CO2 + CoA in the cytosol. HMR_2415, encoded by ELOVL5 or ELOVL1 or ELOVL4 or ELOVL3 or ELOVL7 or ELOVL6 or ELOVL2.
- 3(S)-hydroxy-docosa-7,10,13,16-all-cis-tetraenoyl-CoA -> (2E,7Z,10Z,13Z,16Z)-docosapentaenoyl-CoA + H2O in the cytosol. HMR_2389, encoded by HACD3 or HIGD2A or HACD1 or HACD4 or HACD2.
- (2E,7Z,10Z,13Z,16Z)-docosapentaenoyl-CoA + H+ + NADPH -> (7Z,10Z,13Z,16Z)-docosatetraenoyl-CoA + NADP+ in the cytosol. HMR 2391, no gene assigned.
- (7Z,10Z,13Z,16Z)-docosatetraenoyl-CoA + H+ + NADPH + O2 -> (4Z,7Z,10Z,13Z,16Z)-docosapentaenoyl-CoA + 2 H2O + NADP+ in the cytosol. HMR 2393, no gene assigned.
- (7Z,10Z,13Z,16Z)-docosatetraenoyl-CoA + malonyl-CoA -> 3-oxo-tetracosa-9,12,15,18-all-cis-tetraenoyl-CoA + CO2 + CoA in the cytosol. Very-Long-Chain 3-Oxoacyl Coenzyme A Synthase, encoded by ELOVL5 or ELOVL1 or ELOVL4 or ELOVL3 or ELOVL7 or ELOVL6 or ELOVL2.
- 3(S)-hydroxy-tetracosa-12,15,18,21-all-cis-tetraenoyl-CoA -> 2-trans-9,12,15,18-all-cis-tetracosapentaenoyl-CoA + H2O in the cytosol. HMR_2399, encoded by HACD3 or HIGD2A or HACD1 or HACD4 or HACD2.
- 2-trans-9,12,15,18-all-cis-tetracosapentaenoyl-CoA + H+ + NADPH -> (9Z,12Z,15Z,18Z)-tetracosatetraenoyl-CoA + NADP+ in the cytosol. HMR_2401, encoded by TECR or TECRL.
- (9Z,12Z,15Z,18Z)-tetracosatetraenoyl-CoA + H+ + NADPH + O2 -> (6Z,9Z,12Z,15Z,18Z)-tetracosapentaenoyl-CoA + 2 H2O + NADP+ in the cytosol. HMR 2403, no gene assigned.
- (6Z,9Z,12Z,15Z,18Z)-tetracosapentaenoyl-CoA + O2 -> H2O2 + trans-2-all-cis-6,9,12,15,18-tetracosahexaenoyl-CoA in the peroxisome. HMR_2408, encoded by ACOX3 or ACOX1.
- 3(S)-hydroxy-tetracosa-6,9,12,15,18-all-cis-pentaenoyl-CoA + NAD+ -> 3-oxo-all-cis-6,9,12,15,18-tetracosapentaenoyl-CoA + H+ + NADH in the peroxisome. HMR_2410, encoded by EHHADH or HSD17B4.
- 3-oxo-all-cis-6,9,12,15,18-tetracosapentaenoyl-CoA + CoA -> (4Z,7Z,10Z,13Z,16Z)-docosapentaenoyl-CoA + acetyl-CoA in the peroxisome. HMR_2411, encoded by ACAA1 or MYO5B.
- (4Z,7Z,10Z)-hexadecatrienoyl-CoA + acetyl-CoA -> 3-oxo-(6Z,9Z,12Z)-octadecatrienoyl-CoA + CoA in the peroxisome. HMR_3469, encoded by ACAA1 or MYO5B.
- 3-oxo-(6Z,9Z,12Z)-octadecatrienoyl-CoA + H+ + NADH -> 3(S)-hydroxy-(6Z,9Z,12Z)-octadecatrienoyl-CoA + NAD+ in the peroxisome. (reversible), encoded by EHHADH or HSD17B4.
- 3(S)-hydroxy-(6Z,9Z,12Z)-octadecatrienoyl-CoA + NAD+ -> 3-oxo-(6Z,9Z,12Z)-octadecatrienoyl-CoA + H+ + NADH in the peroxisome. HMR_3468, encoded by EHHADH or HSD17B4.
- 3-oxo-(6Z,9Z,12Z)-octadecatrienoyl-CoA + CoA -> (4Z,7Z,10Z)-hexadecatrienoyl-CoA + acetyl-CoA in the peroxisome. (reversible), encoded by ACAA1 or MYO5B.
- (4Z,7Z,10Z)-hexadecatrienoyl-CoA + O2 -> (2E,4Z,7Z,10Z)-hexadecatetraenoyl-CoA + H2O2 in the peroxisome. HMR_3470, encoded by ACOX3 or ACOX1.
- (2E,4Z,7Z,10Z)-hexadecatetraenoyl-CoA + H+ + NADPH -> (3Z,7Z,10Z)-hexadecatrienoyl-CoA + NADP+ in the peroxisome. HMR_3471, encoded by DECR1 or DECR2.
- (3Z,7Z,10Z)-hexadecatrienoyl-CoA -> trans,cis,cis-2,7,10-hexadecatrienoyl-CoA in the peroxisome. HMR_3472, encoded by EHHADH or ECI1 or ECI2.
- (3Z,7Z,10Z)-hexadecatrienoyl-CoA + NADP+ -> (2E,4Z,7Z,10Z)-hexadecatetraenoyl-CoA + H+ + NADPH in the peroxisome. (reversible), encoded by DECR1 or DECR2.
- 3(S)-hydroxy-10,13,16-all-cis-docosatrienoyl-CoA -> H2O + trans,cis,cis,cis-2,10,13,16-docosatetraenoyl-CoA in the cytosol. HMR_2419, encoded by HACD3 or HIGD2A or HACD1 or HACD4 or HACD2.
- H+ + NADPH + trans,cis,cis,cis-2,10,13,16-docosatetraenoyl-CoA -> 10,13,16-docosatrienoyl-CoA + NADP+ in the cytosol. HMR_2421, encoded by TECR or TECRL.
- linoleoyl-CoA + malonyl-CoA -> 3-oxoeicosa-cis,cis-11,14-dienoyl-CoA + CO2 + CoA in the cytosol. HMR_2423, encoded by ELOVL5 or ELOVL1 or ELOVL4 or ELOVL3 or ELOVL7 or ELOVL6 or ELOVL2.
- (3S)-hydroxy-eicosa-cis,cis-11,14-dienoyl-CoA -> H2O + trans,cis,cis-2,11,14-eicosatrienoyl-CoA in the cytosol. HMR_2428, encoded by HACD3 or HIGD2A or HACD1 or HACD4 or HACD2.
- H+ + NADPH + trans,cis,cis-2,11,14-eicosatrienoyl-CoA -> (11Z,14Z)-eicosadienoyl-CoA + NADP+ in the cytosol. HMR_2430, encoded by TECR or TECRL.
- (11Z,14Z)-eicosadienoyl-CoA + malonyl-CoA -> 3-oxodocasa-cis,cis-13,16-dienoyl-CoA + CO2 + CoA in the cytosol. Very-Long-Chain 3-Oxoacyl Coenzyme A Synthase, encoded by ELOVL5 or ELOVL1 or ELOVL4 or ELOVL3 or ELOVL7 or ELOVL6 or ELOVL2.
- (3S)-hydroxy-docasa-cis,cis-13,16-dienoyl-CoA -> H2O + trans,cis,cis-2,13,16-docasatrienoyl-CoA in the cytosol. Very-Long-Chain (3R)-3-Hydroxyacyl Coenzyme A Dehydratase, encoded by HACD3 or HIGD2A or HACD1 or HACD4 or HACD2.
- H+ + NADPH + trans,cis,cis-2,13,16-docasatrienoyl-CoA -> (13Z,16Z)-docosadienoyl-CoA + NADP+ in the cytosol. Very-Long-Chain Enoyl Coenzyme A Reductase, encoded by TECR or TECRL.
- arachidonyl-CoA + FAD -> 2-trans-cis,cis,cis,cis-4,8,11,14-eicosapentaenoyl-CoA + FADH2 in the mitochondria. HMR_3444, encoded by ACADVL or ACADL or ACADM or ACAD9.
- 2-trans-cis,cis,cis,cis-4,8,11,14-eicosapentaenoyl-CoA -> trans-3-cis-5,8,11,14-eicosapentaenoyl-CoA in the mitochondria. HMR_3445, encoded by ECI1 or ECI2.
- 2-trans-cis,cis,cis,cis-4,8,11,14-eicosapentaenoyl-CoA + H+ + NADPH -> NADP+ + trans-3-cis-8,11,14-eicosatetraenoyl-CoA in the mitochondria. 2, 4-Dienoyl Coenzyme A Reductase (NADPH), encoded by DECR1 or DECR2.
- trans-3-cis-8,11,14-eicosatetraenoyl-CoA -> trans-2-cis,cis,cis-8,11,14-eicosatetraenoyl-CoA in the mitochondria. Dodecenoyl Coenzyme A Isomerase, encoded by ECH1 or ECI1 or ECI2.
- H2O + trans-2-cis,cis,cis-8,11,14-eicosatetraenoyl-CoA -> 3(S)-hydroxy-dihomo-gamma-linolenoyl-CoA in the mitochondria. Enoyl Coenzyme A Hydratase, encoded by HADHA or ECHS1.
- 3(S)-hydroxy-dihomo-gamma-linolenoyl-CoA + NAD+ -> 3-oxo-dihomo-gamma-linolenoyl-CoA + H+ + NADH in the mitochondria. 3-Hydroxyacyl Coenzyme A Dehydrogenase, encoded by HSD17B10 or HADHA or HADH.
- 3-oxo-dihomo-gamma-linolenoyl-CoA + CoA -> acetyl-CoA + gamma-linolenoyl-CoA in the mitochondria. Acetyl Coenzyme A C-Acyltransferase, encoded by HADHA or HADHB or ACAA2.
- (4Z,7Z,10Z)-hexadecatrienoyl-CoA + acetyl-CoA -> 3-oxo-(6Z,9Z,12Z)-octadecatrienoyl-CoA + CoA in the mitochondria. Acetyl Coenzyme A C-Acyltransferase, encoded by HADHA or HADHB or ACAA2.
- 3-oxo-(6Z,9Z,12Z)-octadecatrienoyl-CoA + H+ + NADH -> 3(S)-hydroxy-(6Z,9Z,12Z)-octadecatrienoyl-CoA + NAD+ in the mitochondria. (reversible), encoded by HSD17B10 or HADHA or HADH.
- 3(S)-hydroxy-(6Z,9Z,12Z)-octadecatrienoyl-CoA + NAD+ -> 3-oxo-(6Z,9Z,12Z)-octadecatrienoyl-CoA + H+ + NADH in the mitochondria. 3-Hydroxyacyl Coenzyme A Dehydrogenase, encoded by HSD17B10 or HADHA or HADH.
- 3-oxo-(6Z,9Z,12Z)-octadecatrienoyl-CoA + CoA -> (4Z,7Z,10Z)-hexadecatrienoyl-CoA + acetyl-CoA in the mitochondria. (reversible), encoded by HADHA or HADHB or ACAA2.
- (4Z,7Z,10Z)-hexadecatrienoyl-CoA + O2 -> (2E,4Z,7Z,10Z)-hexadecatetraenoyl-CoA + H2O2 in the mitochondria. Medium-Chain Acyl Coenzyme A Dehydrogenase, encoded by ACADVL or ACADL or ACADM or ACAD9.
- (2E,4Z,7Z,10Z)-hexadecatetraenoyl-CoA + H+ + NADPH -> (3Z,7Z,10Z)-hexadecatrienoyl-CoA + NADP+ in the mitochondria. 2, 4-Dienoyl Coenzyme A Reductase (NADPH), encoded by DECR1 or DECR2.
- (3Z,7Z,10Z)-hexadecatrienoyl-CoA -> trans,cis,cis-2,7,10-hexadecatrienoyl-CoA in the mitochondria. HMR_3458, encoded by ECI1 or ECI2.
- (3Z,7Z,10Z)-hexadecatrienoyl-CoA + NADP+ -> (2E,4Z,7Z,10Z)-hexadecatetraenoyl-CoA + H+ + NADPH in the mitochondria. (reversible), encoded by DECR1 or DECR2.
- FAD + gamma-linolenoyl-CoA -> (2E,6Z,9Z,12Z)-octadecatetraenoyl-CoA + FADH2 in the mitochondria. Medium-Chain Acyl Coenzyme A Dehydrogenase, encoded by ACADVL or ACADL or ACADM or ACAD9.
- (2E,6Z,9Z,12Z)-octadecatetraenoyl-CoA + H2O -> 3(S)-hydroxy-(6Z,9Z,12Z)-octadecatrienoyl-CoA in the mitochondria. Enoyl Coenzyme A Hydratase, encoded by HADHA or ECHS1.
- dihomo-gamma-linolenoyl-CoA + FAD -> FADH2 + trans-2-cis,cis,cis-8,11,14-eicosatetraenoyl-CoA in the mitochondria. Medium-Chain Acyl Coenzyme A Dehydrogenase, encoded by ACADVL or ACADL or ACADM or ACAD9.
- arachidonyl-CoA + O2 -> 2-trans-cis,cis,cis,cis-4,8,11,14-eicosapentaenoyl-CoA + H2O2 in the peroxisome. HMR_3459, encoded by ACOX3 or ACOX1.
- 2-trans-cis,cis,cis,cis-4,8,11,14-eicosapentaenoyl-CoA -> trans-3-cis-5,8,11,14-eicosapentaenoyl-CoA in the peroxisome. HMR_3460, encoded by EHHADH or ECI1 or ECI2.
- 2-trans-cis,cis,cis,cis-4,8,11,14-eicosapentaenoyl-CoA + H+ + NADPH -> NADP+ + trans-3-cis-8,11,14-eicosatetraenoyl-CoA in the peroxisome. HMR_3461, encoded by DECR1 or DECR2.
- trans-3-cis-8,11,14-eicosatetraenoyl-CoA -> trans-2-cis,cis,cis-8,11,14-eicosatetraenoyl-CoA in the peroxisome. HMR_3462, encoded by EHHADH or ECI1 or ECI2.
- 3(S)-hydroxy-dihomo-gamma-linolenoyl-CoA + NAD+ -> 3-oxo-dihomo-gamma-linolenoyl-CoA + H+ + NADH in the peroxisome. HMR_3464, encoded by EHHADH or HSD17B4.
- 3-oxo-dihomo-gamma-linolenoyl-CoA + CoA -> acetyl-CoA + gamma-linolenoyl-CoA in the peroxisome. HMR_3465, encoded by ACAA1 or MYO5B.
- gamma-linolenoyl-CoA + O2 -> (2E,6Z,9Z,12Z)-octadecatetraenoyl-CoA + H2O2 in the peroxisome. HMR_3466, encoded by ACOX3 or ACOX1.

Genes: FADS2, FADS1, FADS3, ELOVL5, ELOVL1, ELOVL4, ELOVL3, ELOVL7, ELOVL6, ELOVL2, TECR, TECRL, HACD3, HIGD2A, HACD1, HACD4, HACD2, ACOX3, ACOX1, EHHADH, HSD17B4, ACAA1, MYO5B, ACADVL, ACADL, ACADM, ACAD9, ECI1, ECI2, DECR1, DECR2, ECH1, HADHA, ECHS1, HSD17B10, HADH, HADHB, ACAA2